Vitamin B12 metabolism in Staphylococcus aureus subsp aureus 122051
Subsystem of AGORA2 Staphylococcus aureus subsp aureus 122051, a genome-scale metabolic model of Staphylococcus aureus subsp aureus 122051, version 2.01. It holds 11 reactions and 3 genes.

- ATP + Cobinamide + proton ⇌ Adenosyl cobinamide + triphosphate(5-) in the cytosol. Cobinamide adenyltransferase (EC 2.5.1.17), no gene assigned. MetaNetX MNXR81868.
- Adenosyl cobinamide + ATP → Adenosyl cobinamide phosphate + ADP + proton in the cytosol. Adenosyl cobinamide kinase (EC 2.7.1.156), no gene assigned. MetaNetX MNXR81559.
- Adenosyl cobinamide phosphate + GTP + proton → Adenosine-GDP-cobinamide + Diphosphate in the cytosol. Adenosyl cobinamide phosphate guanyltransferase (EC 2.7.1.156), no gene assigned. MetaNetX MNXR356.
- Adenosine-GDP-cobinamide + N1-(alpha-D-ribosyl)-5,6-dimethylbenzimidazole → Adenosylcobalamin + GMP + proton in the cytosol. Adenosylcobalamin 5-phosphate synthase (EC 3.1.3.73), no gene assigned. MetaNetX MNXR81563.
- ATP + Cob(I)alamin + proton ⇌ Adenosylcobalamin + triphosphate(5-) in the cytosol. cob(I)alamin adenosyltransferase (EC 2.5.1.17), no gene assigned. MetaNetX MNXR81874.
- 2 S-Adenosyl-L-methionine + Coproporphyrinogen III → 2 Carbon dioxide + 2 5-Deoxyadenosine + 2 L-methionine + Protoporphyrinogen IX in the cytosol. Oxygen Independent coproporphyrinogen-III oxidase (EC 1.3.99.22), no gene assigned. MetaNetX MNXR1273.
- N1-(5-Phospho-alpha-D-ribosyl)-5,6-dimethylbenzimidazole + Water → hydrogenphosphate + N1-(alpha-D-ribosyl)-5,6-dimethylbenzimidazole in the cytosol. alpha-ribazole 5-phosphate phosphatase (EC 3.1.3.-), no gene assigned. MetaNetX MNXR4671.
- S-Adenosyl-L-methionine + Uroporphyrinogen III ⇌ S-Adenosyl-L-homocysteine + proton + Precorrin 1 in the cytosol. S adenosyl L methionine uroporphyrinogen III C methyltransferase, encoded by S122051_RS04620. MetaNetX MNXR5475.
- S-Adenosyl-L-methionine + Precorrin 1 ⇌ S-Adenosyl-L-homocysteine + dihydrosirohydrochlorin in the cytosol. S adenosyl L methionine precorrin 1 C methyltransferase, encoded by S122051_RS04620. MetaNetX MNXR6043.
- dihydrosirohydrochlorin + Nicotinamide adenine dinucleotide → proton + Nicotinamide adenine dinucleotide - reduced + sirohydrochlorin in the cytosol. sirohydrochlorin dehydrogenase (NAD) (EC 1.3.1.76, 2.1.1.107), encoded by 1137131.3.1837_1.peg or 1137131.3.59_2.peg. MetaNetX MNXR69898.
- Fe2+ + sirohydrochlorin → 3 proton + Siroheme in the cytosol. sirohydrochlorin ferrochelatase (EC 2.1.1.107, 1.3.1.76, 4.99.1.4), no gene assigned. MetaNetX MNXR69900.